2702.505 (emmamglass/bacterialvaginosis_interactions): Peptidoglycan biosynthesis
Organism: Gardnerella vaginalis
8 reactions and 6 genes.
The model file names no subsystems; reactions are grouped by the subsystem or pathway that their identifiers have in BiGG, VMH, KEGG or MetaCyc, so a group may be only a fragment of its pathway.
The model names genes by KEGG entries, such as thu:AC731_011185. These are probably homologs, not this organism's own genes.

1. Udp-N-Acetylmuramoyl-L-Alanyl-D-Glutamyl-L-Lysine:Alanyl-D-Alanine Ligase (Adp-Forming) (rxn03140_c), EC 6.3.2.10
   UDP-N-acetylmuramoyl-L-alanyl-D-glutamyl-L-lysine + ATP + Ala-Ala ⇌ UDP-N-acetylmuramoyl-L-alanyl-D-glutamyl-L-lysyl-D-alanyl-D-alanine + ADP + Phosphate + H+  (cytosol)
   Genes: thu:AC731_011185 or gvg:HMPREF0421_20470

2. Undecaprenyl-diphosphate phosphohydrolase (rxn03901_c), EC 3.6.1.27
   Bactoprenyl diphosphate + H2O → Phosphate + 2 H+ + Undecaprenylphosphate  (cytosol)
   Genes: lje:BUE77_02575

3. Udpmurac(Oyl-L-Ala-D-Gamma-Glu-L-Lys-D-Ala-D-Ala):Undecaprenyl-Phosphate Phospho-N-Acetylmuramoyl-Pentapeptide-Transferase (rxn03903_c), EC 2.7.8.13
   UDPMurAc(oyl-L-Ala-D-gamma-Glu-L-Lys-D-Ala-D-Ala) + Undecaprenylphosphate ⇌ MurAc(oyl-L-Ala-D-gamma-Glu-L-Lys-D-Ala-D-Ala)-diphospho- undecaprenol + UMP  (cytosol)
   Genes: gvh:HMPREF9231_1086

4. Udp-N-Acetylmuramoyl-L-Alanyl-Gamma-D-Glutamyl-Meso-2,6-Diaminopimeloyl-D-Alanyl-D-Alanine:Undecaprenyl-Phosphate Phospho-N-Acetylmuramoyl-Pentapeptide-Transferase (rxn03904_c), EC 2.7.8.13
   Undecaprenylphosphate + UDP-N-acetylmuramoyl-L-alanyl-D-glutamyl-6-carboxy-L-lysyl-D-alanyl- D-alanine ⇌ UMP + Undecaprenyl-diphospho-N-acetylmuramoyl-L-alanyl-D-glutamyl-meso-2-6-diaminopimeloyl-D-alanyl-D-alanine  (cytosol)
   Genes: gvh:HMPREF9231_1086

5. Udp-N-Acetyl-D-Glucosamine:Undecaprenyl-Diphospho-N-Acetylmuramoyl-L-Alanyl-Gamma-D-Glutamyl-Meso-2,6-Diaminopimeloyl-D-Alanyl-D-Alanine 4-Beta-N-Acetylglucosaminlytransferase (rxn03408_c), EC 2.4.1.227
   Undecaprenyl-diphospho-N-acetylmuramoyl-L-alanyl-D-glutamyl-meso-2-6-diaminopimeloyl-D-alanyl-D-alanine + UDP-N-acetylglucosamine ⇌ Undecaprenyl-diphospho-N-acetylmuramoyl--N-acetylglucosamine-L-ala-D-glu-meso-2-6-diaminopimeloyl-D-ala-D-ala + UDP  (cytosol)
   Genes: lxy:O159_16300 or gvh:HMPREF9231_1083

6. Udp-N-Acetyl-D-Glucosamine:N-Acetyl-Alpha-D-Muramyl(Oyl-L-Ala-Gamma-D-Glu-L-Lys-D-Ala-D-Ala)-Diphosphoundecaprenol 4-Beta-N-Acetylglucosaminlytransferase (rxn03933_c), EC 2.4.1.227
   MurAc(oyl-L-Ala-D-gamma-Glu-L-Lys-D-Ala-D-Ala)-diphospho- undecaprenol + UDP-N-acetylglucosamine ⇌ Undecaprenyl-diphospho-N-acetylmuramoyl-(N-acetylglucosamine)-L-alanyl-gamma-D-glutamyl-L-lysyl-D-alanyl-D-alanine + UDP  (cytosol)
   Genes: lxy:O159_16300 or gvh:HMPREF9231_1083

7. UDP-N-acetylmuramoyl-L-alanyl-D-glutamate:L-lysine ligase (rxn02010_c), EC 6.3.2.7
   L-Lysine + ATP + UDP-N-acetylmuramoyl-L-alanyl-D-glutamate → UDP-N-acetylmuramoyl-L-alanyl-gamma-D-glutamyl-L-lysine + ADP + Phosphate + H+  (cytosol)

8. UDP-N-acetylmuramoyl-L-alanyl-D-glutamyl-L-lysine:alanyl-D-alanine (rxn03141_c), EC 6.3.2.10
   UDP-N-acetylmuramoyl-L-alanyl-gamma-D-glutamyl-L-lysine + ATP + Ala-Ala → UDPMurAc(oyl-L-Ala-D-gamma-Glu-L-Lys-D-Ala-D-Ala) + ADP + Phosphate + H+  (cytosol)

Genes: lxy:O159_16300, gvh:HMPREF9231_1083, thu:AC731_011185, gvg:HMPREF0421_20470, lje:BUE77_02575, gvh:HMPREF9231_1086